AGORA2 Cronobacter sakazakii SP291: Zeatin biosynthesis
Organism: Cronobacter sakazakii SP291
3 reactions and 4 genes.

1. 2-Isopentenyl-diphosphate:ATP delta2-isopentenyltransferase
   ATP + Dimethylallyl diphosphate + proton ⇌ Isopentenyladenosine-5-triphosphate + Diphosphate  (cytosol)
   Genes: CSSP291_RS16455 or WP_004385064.1

2. O-Acetyl-L-serine acetate-lyase (adding N6-substituted adenine)
   O-Acetyl-L-serine + trans-Zeatin ⇌ Acetate + proton + Lupinate  (cytosol)
   Genes: WP_004387811.1 or WP_004386745.1

3. 2-Isopentenyl-diphosphate:ADP delta2-isopentenyltransferase
   ADP + Dimethylallyl diphosphate + proton ⇌ Isopnetenyladenosine-5-diphosphate + Diphosphate  (cytosol)
   Genes: CSSP291_RS16455 or WP_004385064.1